EMBL GEMs Megamonas hypermegale DSM 1672: Purine and Pyrimidine Biosynthesis
Organism: Megamonas hypermegale DSM 1672
23 reactions and 22 genes.
The model file names no subsystems; reactions are grouped by the subsystem or pathway that their identifiers have in BiGG, VMH, KEGG or MetaCyc, so a group may be only a fragment of its pathway.

reaction | equation | compartment | EC | gene rule | PMID
Adenylosuccinate synthase | L-Aspartate + GTP + IMP → N6-(1,2-Dicarboxyethyl)-AMP + GDP + 2 H+ + Phosphate | cytosol | 6.3.4.4 | CKV65_RS09195 [WP_027889035_1] | -
Adenylsuccinate lyase | N6-(1,2-Dicarboxyethyl)-AMP ⇌ AMP + Fumarate | cytosol | 4.3.2.2 | purB [WP_027889034_1] | -
Adenylosuccinate lyase | (S)-2-[5-Amino-1-(5-phospho-D-ribosyl)imidazole-4-carboxamido]succinate ⇌ 5-Amino-1-(5-Phospho-D-ribosyl)imidazole-4-carboxamide + Fumarate | cytosol | 4.3.2.2 | purB [WP_027889034_1] | -
Phosphoribosylaminoimidazolecarboxamide formyltransferase | 10-Formyltetrahydrofolate + 5-Amino-1-(5-Phospho-D-ribosyl)imidazole-4-carboxamide ⇌ 5-Formamido-1-(5-phospho-D-ribosyl)imidazole-4-carboxamide + 5,6,7,8-Tetrahydrofolate | cytosol | 2.1.2.3 | CKV65_RS09635 [WP_027889119_1] or CKV65_RS04250 [WP_027890720_1] | -
IMP cyclohydrolase | H2O + IMP ⇌ 5-Formamido-1-(5-phospho-D-ribosyl)imidazole-4-carboxamide | cytosol | 3.5.4.10 | CKV65_RS09635 [WP_027889119_1] or CKV65_RS04250 [WP_027890720_1] | -
Phosphoribosylglycinamide formyltransferase | 10-Formyltetrahydrofolate + N1-(5-Phospho-D-ribosyl)glycinamide ⇌ N2-Formyl-N1-(5-phospho-D-ribosyl)glycinamide + H+ + 5,6,7,8-Tetrahydrofolate | cytosol | 2.1.2.2 | purN [WP_027890721_1] | -
Phosphoribosylformylglycinamidine synthase | ATP + N2-Formyl-N1-(5-phospho-D-ribosyl)glycinamide + L-Glutamine + H2O → ADP + 2-(Formamido)-N1-(5-phospho-D-ribosyl)acetamidine + L-Glutamate + H+ + Phosphate | cytosol | 6.3.5.3 | CKV65_RS08635 [WP_081654848_1] | -
Phosphoribosylaminoimidazole synthase | ATP + 2-(Formamido)-N1-(5-phospho-D-ribosyl)acetamidine → ADP + 5-amino-1-(5-phospho-D-ribosyl)imidazole + 2 H+ + Phosphate | cytosol | 6.3.3.1 | purM [WP_027890722_1] | -
Phosphoribosylaminoimidazole carboxylase | 5-amino-1-(5-phospho-D-ribosyl)imidazole + ATP + Bicarbonate → 5-phosphoribosyl-5-carboxyaminoimidazole + ADP + H+ + Phosphate | cytosol | 6.3.4.18 | larB [WP_027890038_1] | -
Phosphoribosylaminoimidazole carboxylase (mutase rxn) | 5-amino-1-(5-phospho-D-ribosyl)imidazole-4-carboxylate ⇌ 5-phosphoribosyl-5-carboxyaminoimidazole | cytosol | 5.4.99.18 | larB [WP_027890038_1] or purE [WP_027890725_1] | -
Aspartate carbamoyltransferase | L-Aspartate + Carbamoyl phosphate → N-Carbamoyl-L-aspartate + H+ + Phosphate | cytosol | 2.1.3.2 | CKV65_RS01335 [WP_036254883_1] | -
Dihydroorotase | (S)-Dihydroorotate + H2O ⇌ N-Carbamoyl-L-aspartate + H+ | cytosol | 3.5.2.3 | CKV65_RS01340 [WP_027890567_1] | -
CTP synthase (glutamine) | ATP + L-Glutamine + H2O + UTP → ADP + CTP + L-Glutamate + 2 H+ + Phosphate | cytosol | 6.3.4.2 | CKV65_RS05715 [WP_027890076_1] | -
Dihydroorotic acid (menaquinone-8) | (S)-Dihydroorotate + Menaquinone 8 → Menaquinol 8 + Orotate | cytosol | - | CKV65_RS02640 [WP_027890852_1] and CKV65_RS02645 [WP_027890853_1] | -
Orotate phosphoribosyltransferase | Orotidine 5'-phosphate + Diphosphate ⇌ Orotate + 5-Phospho-alpha-D-ribose 1-diphosphate | cytosol | 2.4.2.10 | pyrE [WP_027890653_1] | -
Glutamine phosphoribosyldiphosphate amidotransferase | L-Glutamine + H2O + 5-Phospho-alpha-D-ribose 1-diphosphate → L-Glutamate + Diphosphate + 5-Phospho-beta-D-ribosylamine | cytosol | 2.4.2.14 | purF [WP_027890723_1] | -
Phosphoribosylglycinamide synthase | ATP + Glycine + 5-Phospho-beta-D-ribosylamine ⇌ ADP + N1-(5-Phospho-D-ribosyl)glycinamide + H+ + Phosphate | cytosol | 6.3.4.13 | purD [WP_027890719_1] | -
Dihydoorotic acid dehydrogenase  irreversible | (S)-Dihydroorotate + O2 → Hydrogen peroxide + Orotate | cytosol | 1.3.99.11 | dusB [WP_027890793_1] and CKV65_RS02640 [WP_027890852_1] | -
IMP dehydrogenase | H2O + IMP + NAD+ → H+ + NADH + Xanthosine 5'-phosphate | cytosol | 1.1.1.205 | CKV65_RS02405 [WP_027889310_1] | -
GMP synthase | ATP + L-Glutamine + H2O + Xanthosine 5'-phosphate → AMP + L-Glutamate + GMP + 2 H+ + Diphosphate | cytosol | 6.3.5.2 | guaA [WP_036254880_1] | -
Guanylate kinase  GMPdATP | DATP + GMP ⇌ DADP + GDP | cytosol | 2.7.4.8 | gmk [WP_027890883_1] | -
Orotidine-5'-phosphate decarboxylase | H+ + Orotidine 5'-phosphate → CO2 + UMP | cytosol | 4.1.1.23 | - | -
Phosphoribosylaminoimidazolesuccinocarboxamide synthase | 5-amino-1-(5-phospho-D-ribosyl)imidazole-4-carboxylate + L-Aspartate + ATP → (S)-2-[5-Amino-1-(5-phospho-D-ribosyl)imidazole-4-carboxamido]succinate + ADP + H+ + Phosphate | cytosol | 6.3.2.6 | purC [WP_027890724_1] | -